AGORA2 Mobiluncus mulieris 28 1: Pyrimidine synthesis
Organism: Mobiluncus mulieris 28 1
10 reactions and 11 genes.
Reactions are grouped by the subsystem they have in other AGORA2 strains.

reaction | equation | compartment | EC | gene rule | PMID
CBPS: Carbamoyl-Phosphate Synthase (Glutamine-Hydrolysing) | 2 ATP + L-glutamine + Water + Bicarbonate → 2 ADP + Carbamoyl phosphate + L-glutamate + 2 proton + hydrogenphosphate | cytoplasm | 6.3.5.5 | HMPREF0578_RS06760 and HMPREF0578_RS06755 | -
ASPCT: aspartate carbamoyltransferase | L-aspartate + Carbamoyl phosphate → N-Carbamoyl-L-aspartate + proton + hydrogenphosphate | cytoplasm | 2.1.3.2 | HMPREF0578_RS06745 | -
DHORTS: Dihydroorotase | (S)-dihydroorotate + Water ⇌ N-Carbamoyl-L-aspartate + proton | cytoplasm | 3.5.2.3 | HMPREF0578_RS06750 | -
CTPS2: CTP Synthase (Glutamine) | ATP + L-glutamine + Water + UTP → ADP + CTP + L-glutamate + 2 proton + hydrogenphosphate | cytoplasm | 6.3.4.2 | - | -
DHORD2: dihydoorotic acid dehydrogenase (quinone8) | (S)-dihydroorotate + Ubiquinone-8 → Orotate + Ubiquinol-8 | cytoplasm | 1.3.5.2 | HMPREF0578_RS06165 | -
OROTPT: Orotidine-5-phosphate pyrophosphate phosphoribosyltransferase | Orotate + 5-Phospho-alpha-D-ribose 1-diphosphate → Orotidine 5-phosphate + Diphosphate | cytoplasm | 2.4.2.10 | HMPREF0578_RS00265 | -
OMPDC: Orotidine-5-Phosphate Decarboxylase | proton + Orotidine 5-phosphate → Carbon dioxide + UMP | cytoplasm | 4.1.1.23 | HMPREF0578_RS06765 | -
DHORD5: dihydroorotic acid (menaquinone-8) | (S)-dihydroorotate + Menaquinone 8 → Menaquinol 8 + Orotate | cytoplasm | 1.3.5.2 | HMPREF0578_RS06165 | -
TMDK2: thymidine kinase GTPThymidine | GTP + Thymidine → dTMP + GDP + proton | cytoplasm | 2.7.1.21 | - | -
YUMPS: yUMP synthetase | alpha-D-Ribose 5-phosphate + uracil ⇌ Water + Pseudouridine 5-phosphate | cytoplasm | 4.2.1.70 | (HMPREF0578_RS07425 and HMPREF0578_RS04800) or (unknown gene and HMPREF0578_RS10365 and unknown genes and HMPREF0578_RS10675 and unknown gene) | -